SRR9205925.asm1 (Gibbons-Lab/2021_microbiome_course_data): Transport, Inner Membrane (part 2 of 2)
Organism: an organism or community that the file does not name
223 reactions and 83 genes.
The model file names no subsystems; reactions are grouped by the subsystem or pathway that their identifiers have in BiGG, VMH, KEGG or MetaCyc, so a group may be only a fragment of its pathway.

reaction | equation | compartment | EC | gene rule | PMID
Phosphatidate transport via ABC system (n-C14:0, periplasm) | ATP [cytosol] + H2O [cytosol] + 1,2-ditetradecanoyl-sn-glycerol 3-phosphate [cytosol] => ADP [cytosol] + H+ [cytosol] + 1,2-ditetradecanoyl-sn-glycerol 3-phosphate [periplasm] + Phosphate [cytosol] | several | - | k141_116_32 | -
Phosphatidate transport via ABC system (n-C14:1, periplasm) | ATP [cytosol] + H2O [cytosol] + 1,2-ditetradec-7-enoyl-sn-glycerol 3-phosphate [cytosol] => ADP [cytosol] + H+ [cytosol] + 1,2-ditetradec-7-enoyl-sn-glycerol 3-phosphate [periplasm] + Phosphate [cytosol] | several | - | k141_116_32 | -
Phosphatidate transport via ABC system (n-C16:0, periplasm) | ATP [cytosol] + H2O [cytosol] + 1,2-dihexadecanoyl-sn-glycerol 3-phosphate [cytosol] => ADP [cytosol] + H+ [cytosol] + 1,2-dihexadecanoyl-sn-glycerol 3-phosphate [periplasm] + Phosphate [cytosol] | several | - | k141_116_32 | -
Phosphatidate transport via ABC system (n-C16:1, periplasm) | ATP [cytosol] + H2O [cytosol] + 1,2-dihexadec-9-enoyl-sn-glycerol 3-phosphate [cytosol] => ADP [cytosol] + H+ [cytosol] + 1,2-dihexadec-9-enoyl-sn-glycerol 3-phosphate [periplasm] + Phosphate [cytosol] | several | - | k141_116_32 | -
Phosphatidate transport via ABC system (n-C18:0, periplasm) | ATP [cytosol] + H2O [cytosol] + 1,2-dioctadecanoyl-sn-glycerol 3-phosphate [cytosol] => ADP [cytosol] + H+ [cytosol] + 1,2-dioctadecanoyl-sn-glycerol 3-phosphate [periplasm] + Phosphate [cytosol] | several | - | k141_116_32 | -
Phosphatidate transport via ABC system (n-C18:1, periplasm) | ATP [cytosol] + H2O [cytosol] + 1,2-dioctadec-11-enoyl-sn-glycerol 3-phosphate [cytosol] => ADP [cytosol] + H+ [cytosol] + 1,2-dioctadec-11-enoyl-sn-glycerol 3-phosphate [periplasm] + Phosphate [cytosol] | several | - | k141_116_32 | -
Phosphatidylethanolamine transport via ABC system (n-C12:0, periplasm) | ATP [cytosol] + H2O [cytosol] + Phosphatidylethanolamine (didodecanoyl, n-C12:0) [cytosol] => ADP [cytosol] + H+ [cytosol] + Phosphatidylethanolamine (didodecanoyl, n-C12:0) [periplasm] + Phosphate [cytosol] | several | - | k141_116_32 | -
Phosphatidylethanolamine transport via ABC system (n-C14:0, periplasm) | ATP [cytosol] + H2O [cytosol] + Phosphatidylethanolamine (ditetradecanoyl, n-C14:0) [cytosol] => ADP [cytosol] + H+ [cytosol] + Phosphatidylethanolamine (ditetradecanoyl, n-C14:0) [periplasm] + Phosphate [cytosol] | several | - | k141_116_32 | -
Phosphatidylethanolamine transport via ABC system (n-C14:1, periplasm) | ATP [cytosol] + H2O [cytosol] + Phosphatidylethanolamine (ditetradec-7-enoyl, n-C14:1) [cytosol] => ADP [cytosol] + H+ [cytosol] + Phosphatidylethanolamine (ditetradec-7-enoyl, n-C14:1) [periplasm] + Phosphate [cytosol] | several | - | k141_116_32 | -
Phosphatidylethanolamine transport via ABC system (n-C16:0, periplasm) | ATP [cytosol] + H2O [cytosol] + Phosphatidylethanolamine (dihexadecanoyl, n-C16:0) [cytosol] => ADP [cytosol] + H+ [cytosol] + Phosphatidylethanolamine (dihexadecanoyl, n-C16:0) [periplasm] + Phosphate [cytosol] | several | - | k141_116_32 | -
Phosphatidylethanolamine transport via ABC system (n-C16:1, periplasm) | ATP [cytosol] + H2O [cytosol] + Phosphatidylethanolamine (dihexadec-9enoyl, n-C16:1) [cytosol] => ADP [cytosol] + H+ [cytosol] + Phosphatidylethanolamine (dihexadec-9enoyl, n-C16:1) [periplasm] + Phosphate [cytosol] | several | - | k141_116_32 | -
Phosphatidylethanolamine transport via ABC system (n-C18:0, periplasm) | ATP [cytosol] + H2O [cytosol] + Phosphatidylethanolamine (dioctadecanoyl, n-C18:0) [cytosol] => ADP [cytosol] + H+ [cytosol] + Phosphatidylethanolamine (dioctadecanoyl, n-C18:0) [periplasm] + Phosphate [cytosol] | several | - | k141_116_32 | -
Phosphatidylethanolamine transport via ABC system (n-C18:1, periplasm) | ATP [cytosol] + H2O [cytosol] + Phosphatidylethanolamine (dioctadec-11-enoyl, n-C18:1) [cytosol] => ADP [cytosol] + H+ [cytosol] + Phosphatidylethanolamine (dioctadec-11-enoyl, n-C18:1) [periplasm] + Phosphate [cytosol] | several | - | k141_116_32 | -
Phosphatidylglycerol transport via ABC system (n-C12:0, periplasm) | ATP [cytosol] + H2O [cytosol] + Phosphatidylglycerol (didodecanoyl, n-C12:0) [cytosol] => ADP [cytosol] + H+ [cytosol] + Phosphatidylglycerol (didodecanoyl, n-C12:0) [periplasm] + Phosphate [cytosol] | several | - | k141_116_32 | -
Phosphatidylglycerol transport via ABC system (n-C14:0, periplasm) | ATP [cytosol] + H2O [cytosol] + Phosphatidylglycerol (ditetradecanoyl, n-C14:0) [cytosol] => ADP [cytosol] + H+ [cytosol] + Phosphatidylglycerol (ditetradecanoyl, n-C14:0) [periplasm] + Phosphate [cytosol] | several | - | k141_116_32 | -
Phosphatidylglycerol transport via ABC system (n-C14:1, periplasm) | ATP [cytosol] + H2O [cytosol] + Phosphatidylglycerol (ditetradec-7-enoyl, n-C14:1) [cytosol] => ADP [cytosol] + H+ [cytosol] + Phosphatidylglycerol (ditetradec-7-enoyl, n-C14:1) [periplasm] + Phosphate [cytosol] | several | - | k141_116_32 | -
Phosphatidylglycerol transport via ABC system (n-C16:0, periplasm) | ATP [cytosol] + H2O [cytosol] + Phosphatidylglycerol (dihexadecanoyl, n-C16:0) [cytosol] => ADP [cytosol] + H+ [cytosol] + Phosphatidylglycerol (dihexadecanoyl, n-C16:0) [periplasm] + Phosphate [cytosol] | several | - | k141_116_32 | -
Phosphatidylglycerol transport via ABC system (n-C16:1, periplasm) | ATP [cytosol] + H2O [cytosol] + Phosphatidylglycerol (dihexadec-9-enoyl, n-C16:1) [cytosol] => ADP [cytosol] + H+ [cytosol] + Phosphatidylglycerol (dihexadec-9-enoyl, n-C16:1) [periplasm] + Phosphate [cytosol] | several | - | k141_116_32 | -
Phosphatidylglycerol transport via ABC system (n-C18:0, periplasm) | ATP [cytosol] + H2O [cytosol] + Phosphatidylglycerol (dioctadecanoyl, n-C18:0) [cytosol] => ADP [cytosol] + H+ [cytosol] + Phosphatidylglycerol (dioctadecanoyl, n-C18:0) [periplasm] + Phosphate [cytosol] | several | - | k141_116_32 | -
Phosphatidylglycerol transport via ABC system (n-C18:1, periplasm) | ATP [cytosol] + H2O [cytosol] + Phosphatidylglycerol (dioctadec-11-enoyl, n-C18:1) [cytosol] => ADP [cytosol] + H+ [cytosol] + Phosphatidylglycerol (dioctadec-11-enoyl, n-C18:1) [periplasm] + Phosphate [cytosol] | several | - | k141_116_32 | -
Phosphatidylglycerophosphate transport via ABC system (n-C12:0, periplasm) | ATP [cytosol] + H2O [cytosol] + Phosphatidylglycerophosphate (didodecanoyl, n-C12:0) [cytosol] => ADP [cytosol] + H+ [cytosol] + Phosphatidylglycerophosphate (didodecanoyl, n-C12:0) [periplasm] + Phosphate [cytosol] | several | - | k141_116_32 | -
Phosphatidylglycerophosphate transport via ABC system (n-C14:0, periplasm) | ATP [cytosol] + H2O [cytosol] + Phosphatidylglycerophosphate (ditetradecanoyl, n-C14:0) [cytosol] => ADP [cytosol] + H+ [cytosol] + Phosphatidylglycerophosphate (ditetradecanoyl, n-C14:0) [periplasm] + Phosphate [cytosol] | several | - | k141_116_32 | -
Phosphatidylglycerophosphate transport via ABC system (n-C14:1, periplasm) | ATP [cytosol] + H2O [cytosol] + Phosphatidylglycerophosphate (ditetradec-7-enoyl, n-C14:1) [cytosol] => ADP [cytosol] + H+ [cytosol] + Phosphatidylglycerophosphate (ditetradec-7-enoyl, n-C14:1) [periplasm] + Phosphate [cytosol] | several | - | k141_116_32 | -
Phosphatidylglycerophosphate transport via ABC system (n-C16:0, periplasm) | ATP [cytosol] + H2O [cytosol] + Phosphatidylglycerophosphate (dihexadecanoyl, n-C16:0) [cytosol] => ADP [cytosol] + H+ [cytosol] + Phosphatidylglycerophosphate (dihexadecanoyl, n-C16:0) [periplasm] + Phosphate [cytosol] | several | - | k141_116_32 | -
Phosphatidylglycerophosphate transport via ABC system (n-C16:1, periplasm) | ATP [cytosol] + H2O [cytosol] + Phosphatidylglycerophosphate (dihexadec-9-enoyl, n-C16:1) [cytosol] => ADP [cytosol] + H+ [cytosol] + Phosphatidylglycerophosphate (dihexadec-9-enoyl, n-C16:1) [periplasm] + Phosphate [cytosol] | several | - | k141_116_32 | -
Phosphatidylglycerophosphate transport via ABC system (n-C18:0, periplasm) | ATP [cytosol] + H2O [cytosol] + Phosphatidylglycerophosphate (dioctadecanoyl, n-C18:0) [cytosol] => ADP [cytosol] + H+ [cytosol] + Phosphatidylglycerophosphate (dioctadecanoyl, n-C18:0) [periplasm] + Phosphate [cytosol] | several | - | k141_116_32 | -
Phosphatidylglycerophosphate transport via ABC system (n-C18:1, periplasm) | ATP [cytosol] + H2O [cytosol] + Phosphatidylglycerophosphate (dioctadec-11-enoyl, n-C18:1) [cytosol] => ADP [cytosol] + H+ [cytosol] + Phosphatidylglycerophosphate (dioctadec-11-enoyl, n-C18:1) [periplasm] + Phosphate [cytosol] | several | - | k141_116_32 | -
Phosphate transport in via three Na+ symporter (periplasm) | 3 Sodium [periplasm] + Phosphate [periplasm] => 3 Sodium [cytosol] + Phosphate [cytosol] | several | - | k141_21_13 | -
Inorganic diphosphatase (one proton translocation) (periplasm) | H2O [cytosol] + Diphosphate [cytosol] => H+ [periplasm] + 2 Phosphate [cytosol] | several | 3.6.1.1 | k141_116_6 | -
L-Prolinylglycine (Pro-Gly) transport via ABC system (periplasm) | ATP [cytosol] + H2O [cytosol] + L-Prolinylglycine [periplasm] => ADP [cytosol] + H+ [cytosol] + Phosphate [cytosol] + L-Prolinylglycine [cytosol] | several | - | k141_35_139 | -
L-proline transport via ABC system (periplasm) | ATP [cytosol] + H2O [cytosol] + L-Proline [periplasm] => ADP [cytosol] + H+ [cytosol] + Phosphate [cytosol] + L-Proline [cytosol] | several | - | k141_108_55 or k141_12_7 or k141_24_33 or (k141_12_6 and k141_12_7) or (k141_12_5 and k141_12_6 and k141_12_7) | -
Putrescine transport via ABC system (periplasm) | ATP [cytosol] + H2O [cytosol] + Putrescine [periplasm] => ADP [cytosol] + H+ [cytosol] + Phosphate [cytosol] + Putrescine [cytosol] | several | 3.6.3.31 | k141_9_27 or (k141_112_32 and k141_9_25) or (k141_9_25 and k141_9_27) or (k141_9_26 and k141_9_27) or (k141_107_15 and k141_9_25 and k141_9_26) or (k141_112_32 and k141_9_25 and k141_9_26) or (k141_9_25 and k141_9_26 and k141_9_27) | -
P methyltoluene passive diffusion | P-methyltoluene [periplasm] => P-methyltoluene [cytosol] | several | - | - | -
R 3 Hydroxyphenyl acid transport diffusion C100   periplasm | 3 Hydroxy 10 phenyldecanoic acid [periplasm] <=> 3 Hydroxy 10 phenyldecanoic acid [cytosol] | several | - | - | -
R 3 Hydroxyphenyl acid transport diffusion C50   periplasm | 3 Hydroxy 5 phenylpentanoic acic [periplasm] <=> 3 Hydroxy 5 phenylpentanoic acic [cytosol] | several | - | - | -
R 3 Hydroxyphenyl acid transport diffusion C60   periplasm | 3 Hydroxy 6 phenylhexanoic acid [periplasm] <=> 3 Hydroxy 6 phenylhexanoic acid [cytosol] | several | - | - | -
R 3 Hydroxyphenyl acid transport diffusion C70   periplasm | 3 Hydroxy 7 phenylheptanoic acid [periplasm] <=> 3 Hydroxy 7 phenylheptanoic acid [cytosol] | several | - | - | -
R 3 Hydroxyphenyl acid transport diffusion C80   periplasm | 3 Hydroxy 8 phenyloctanoic acid [periplasm] <=> 3 Hydroxy 8 phenyloctanoic acid [cytosol] | several | - | - | -
R 3 Hydroxyphenyl acid transport diffusion C90   periplasm | 3 Hydroxy 9 phenylnonanoic acid [periplasm] <=> 3 Hydroxy 9 phenylnonanoic acid [cytosol] | several | - | - | -
D-ribose transport via ABC system (periplasm) | ATP [cytosol] + H2O [cytosol] + D-Ribose [periplasm] => ADP [cytosol] + H+ [cytosol] + Phosphate [cytosol] + D-Ribose [cytosol] | several | 3.6.3.17 | k141_116_11 or k141_133_201 or k141_67_27 | -
L-rhamnose transport via proton symport (periplasm) | H+ [periplasm] + L-Rhamnose [periplasm] => H+ [cytosol] + L-Rhamnose [cytosol] | several | - | k141_31_24 | -
Salmochelin S4 transport via ABC system periplasm | ATP [cytosol] + H2O [cytosol] + Salmochelin-S4 [cytosol] => ADP [cytosol] + H+ [cytosol] + Phosphate [cytosol] + Salmochelin-S4 [periplasm] | several | - | k141_116_32 | -
Sulfite transport via ABC system (periplasm) | ATP [cytosol] + H2O [cytosol] + Sulfite [periplasm] => ADP [cytosol] + H+ [cytosol] + Phosphate [cytosol] + Sulfite [cytosol] | several | - | k141_66_113 | -
Sulfate transport via sodium symport | Sodium [periplasm] + Sulfate [periplasm] => Sodium [cytosol] + Sulfate [cytosol] | several | - | k141_67_3 | -
Sucrose transport via PEP:Pyr  (periplasm) | Phosphoenolpyruvate [cytosol] + Sucrose [periplasm] => Pyruvate [cytosol] + Sucrose 6-phosphate [cytosol] | several | - | k141_104_42 | -
D-tartrate transport via proton symport (3 H) (periplasm) | 3 H+ [periplasm] + D-tartrate [periplasm] => 3 H+ [cytosol] + D-tartrate [cytosol] | several | - | k141_64_7 | -
Thymidine transport in via proton symport (periplasm) | H+ [periplasm] + Thymidine [periplasm] => H+ [cytosol] + Thymidine [cytosol] | several | - | k141_88_130 | -
L-threonine transport via ABC system (periplasm) | ATP [cytosol] + H2O [cytosol] + L-Threonine [periplasm] => ADP [cytosol] + H+ [cytosol] + Phosphate [cytosol] + L-Threonine [cytosol] | several | - | k141_66_115 or (k141_66_115 and k141_67_27) | -
Trinitrotoluene transport via diffusion  periplasm to cytosol  irreversible | 2 4 6 Trinitrotoluene [periplasm] => 2 4 6 Trinitrotoluene [cytosol] | several | - | - | -
Toluene transport via diffusion | Toluene [periplasm] => Toluene [cytosol] | several | - | - | -
Trehalose transport via PEP:Pyr PTS (periplasm) | Phosphoenolpyruvate [cytosol] + Trehalose [periplasm] => Pyruvate [cytosol] + Alpha,alpha'-Trehalose 6-phosphate [cytosol] | several | 2.7.1.69 | k141_104_42 | -
Tetracycline transport | H+ [periplasm] + Tetracycline [periplasm] => H+ [cytosol] + Tetracycline [cytosol] | several | - | - | -
Uric acid transporter | H+ [periplasm] + Urate [periplasm] => H+ [cytosol] + Urate [cytosol] | several | - | k141_31_85 | -
Uracil transport in via proton symport (periplasm) | H+ [periplasm] + Uracil [periplasm] => H+ [cytosol] + Uracil [cytosol] | several | - | k141_106_121 or k141_31_85 | -
Urea transport via facilitate diffusion (periplasm) | Urea [periplasm] <=> Urea [cytosol] | several | - | k141_89_166 | -
Uridine transport in via proton symport (periplasm) | H+ [periplasm] + Uridine [periplasm] => H+ [cytosol] + Uridine [cytosol] | several | - | k141_88_130 | -
L-valine transport via ABC system (periplasm) | ATP [cytosol] + H2O [cytosol] + L-Valine [periplasm] => ADP [cytosol] + H+ [cytosol] + Phosphate [cytosol] + L-Valine [cytosol] | several | - | k141_108_55 or k141_66_115 or (k141_24_33 and k141_66_115) or (k141_66_115 and k141_67_27) | -
Xanthine transport in via proton symport (periplasm) | H+ [periplasm] + Xanthine [periplasm] => H+ [cytosol] + Xanthine [cytosol] | several | - | k141_106_121 or k141_31_85 | -
Xanthosine transport via proton symport (periplasm) | H+ [periplasm] + Xanthosine [periplasm] => H+ [cytosol] + Xanthosine [cytosol] | several | - | k141_88_130 | -
D-xylose transport in via proton symport (periplasm) | H+ [periplasm] + D-Xylose [periplasm] => H+ [cytosol] + D-Xylose [cytosol] | several | - | k141_135_90 or k141_88_66 | -
4-hydroxybenzoate transport out via antiporter | 4-Hydroxybenzoate [cytosol] + H+ [periplasm] => 4-Hydroxybenzoate [periplasm] + H+ [cytosol] | several | - | k141_30_1 | -
UHBZ1t LPAREN pp RPAREN | 4-Hydroxybenzoate [periplasm] + H+ [periplasm] => 4-Hydroxybenzoate [cytosol] + H+ [cytosol] | several | - | - | -
Autoinducer-2 ABC transporter | ATP [cytosol] + H2O [cytosol] + (2R,4S)-2-methyl-2,3,3,4-tetrahydroxytetrahydrofuran [periplasm] => ADP [cytosol] + H+ [cytosol] + (2R,4S)-2-methyl-2,3,3,4-tetrahydroxytetrahydrofuran [cytosol] + Phosphate [cytosol] | several | - | k141_67_27 | -
Quorum signal AI-2 exporter | (2R,4S)-2-methyl-2,3,3,4-tetrahydroxytetrahydrofuran [cytosol] => (2R,4S)-2-methyl-2,3,3,4-tetrahydroxytetrahydrofuran [periplasm] | several | - | - | -
L-arabinose transport via ABC system (periplasm) | L-Arabinose [periplasm] + ATP [cytosol] + H2O [cytosol] => ADP [cytosol] + L-Arabinose [cytosol] + H+ [cytosol] + Phosphate [cytosol] | several | 3.6.3.17 | k141_133_201 or k141_32_31 | -
L-arabinose transport via proton antiport (periplasm) | L-Arabinose [cytosol] + H+ [periplasm] => L-Arabinose [periplasm] + H+ [cytosol] | several | - | k141_84_28 | -
L-arabinose transport via proton symport (periplasm) | L-Arabinose [periplasm] + H+ [periplasm] => L-Arabinose [cytosol] + H+ [cytosol] | several | - | k141_83_104 | -
Arsenate reversible transport via symport (periplasm) | Arsenate [periplasm] + H+ [periplasm] => Arsenate [cytosol] + H+ [cytosol] | several | - | k141_121_34 | -
Arsenate transporter via sodium antiport (periplasm) | Arsenate [cytosol] + Sodium [periplasm] => Arsenate [periplasm] + Sodium [cytosol] | several | - | k141_135_81 | -
Cadmium (Cd+2) transport out via proton antiport (periplasm) | Cadmium [cytosol] + H+ [periplasm] + Potassium [periplasm] => Cadmium [periplasm] + H+ [cytosol] + Potassium [cytosol] | several | - | k141_87_16 or (k141_106_127 and k141_133_205) | -
Ammonium transport out via K+ antiport (periplasm) | Potassium [cytosol] + Ammonium [periplasm] => Potassium [periplasm] + Ammonium [cytosol] | several | - | k141_67_8 | -
Cobalt transport out via proton antiporter (periplasm) | Co2+ [cytosol] + H+ [periplasm] + Potassium [periplasm] => Co2+ [periplasm] + H+ [cytosol] + Potassium [cytosol] | several | - | k141_87_16 or (k141_106_127 and k141_133_205) | -
Iron(II) transport out via antiport (periplasm) | Fe2+ [cytosol] + H+ [periplasm] + Potassium [periplasm] => Fe2+ [periplasm] + H+ [cytosol] + Potassium [cytosol] | several | - | k141_87_16 or (k141_106_127 and k141_133_205) | -
Iron (II) transport via ABC system (GTP) (periplasm) | Fe2+ [periplasm] + GTP [cytosol] + H2O [cytosol] => Fe2+ [cytosol] + GDP [cytosol] + H+ [cytosol] + Phosphate [cytosol] | several | - | k141_34_10 | -
H+/K+ gastric/non-gastric P-ATPase and ABC ATPase (periplasm) | ATP [cytosol] + H2O [cytosol] + Potassium [periplasm] => ADP [cytosol] + H+ [periplasm] + Potassium [cytosol] + Phosphate [cytosol] | several | 3.6.3.10, 3.6.3.12 | k141_47_1 and k141_47_2 and k141_47_3 | -
Nickel transport out via antiport (periplasm) | H+ [periplasm] + Potassium [periplasm] + Nickel [cytosol] => H+ [cytosol] + Potassium [cytosol] + Nickel [periplasm] | several | - | k141_87_16 or (k141_106_127 and k141_133_205) | -
Zinc transport out via antiport (periplasm) | H+ [periplasm] + Potassium [periplasm] + Zinc [cytosol] => H+ [cytosol] + Potassium [cytosol] + Zinc [periplasm] | several | - | k141_87_16 or (k141_106_127 and k141_133_205) | -
D-carnitine transport via ABC system (periplasm) | ATP [cytosol] + D-Carnitine [periplasm] + H2O [cytosol] => ADP [cytosol] + D-Carnitine [cytosol] + H+ [cytosol] + Phosphate [cytosol] | several | - | (k141_12_6 and k141_12_7) or (k141_12_5 and k141_12_6 and k141_12_7) | -
L-carnitine/D-carnitine antiporter (periplasm) | D-Carnitine [cytosol] + L-Carnitine [periplasm] => D-Carnitine [periplasm] + L-Carnitine [cytosol] | several | - | - | -
Chromate transport via ABC system (periplasm) | ATP [cytosol] + Chromate [periplasm] + H2O [cytosol] => ADP [cytosol] + Chromate [cytosol] + H+ [cytosol] + Phosphate [cytosol] | several | - | k141_66_113 | -
Chromate transport out via proton antiport (cytoplasm to periplasm) | Chromate [cytosol] + H+ [periplasm] => Chromate [periplasm] + H+ [cytosol] | several | - | k141_99_10 | -
L-cysteine export via ABC system (cytoplasm to periplasm) | ATP [cytosol] + L-Cysteine [cytosol] + H2O [cytosol] => ADP [cytosol] + L-Cysteine [periplasm] + H+ [cytosol] + Phosphate [cytosol] | several | 3.6.3.21 | k141_116_32 or k141_88_171 or (k141_116_32 and k141_13_23) or (k141_13_23 and k141_88_171) or (k141_13_23 and k141_9_42) | -
L-cysteine uptake via ABC system (periplasm) | ATP [cytosol] + L-Cysteine [periplasm] + H2O [cytosol] => ADP [cytosol] + L-Cysteine [cytosol] + H+ [cytosol] + Phosphate [cytosol] | several | 3.6.3.21 | k141_116_11 | -
D-arabinose transport via ABC system (periplasm) | D Arabinose [periplasm] + ATP [cytosol] + H2O [cytosol] => ADP [cytosol] + D Arabinose [cytosol] + H+ [cytosol] + Phosphate [cytosol] | several | - | k141_32_31 | -
D-arabinose transport via proton antiport (periplasm) | D Arabinose [cytosol] + H+ [periplasm] => D Arabinose [periplasm] + H+ [cytosol] | several | - | k141_84_28 | -
D-arabinose transport via proton symport (periplasm) | D Arabinose [periplasm] + H+ [periplasm] => D Arabinose [cytosol] + H+ [cytosol] | several | - | k141_83_104 | -
Glycine betaine transport via ABC system (periplasm) | ATP [cytosol] + Glycine betaine [periplasm] + H2O [cytosol] => ADP [cytosol] + Glycine betaine [cytosol] + H+ [cytosol] + Phosphate [cytosol] | several | - | k141_12_7 or (k141_12_6 and k141_12_7) or (k141_12_5 and k141_12_6 and k141_12_7) | -
Glycine betaine transport via proton antiport (periplasm) | Glycine betaine [cytosol] + H+ [periplasm] => Glycine betaine [periplasm] + H+ [cytosol] | several | - | - | -
Glycine transport in via sodium symport (periplasm) | Glycine [periplasm] + Sodium [periplasm] => Glycine [cytosol] + Sodium [cytosol] | several | - | k141_31_82 | -
Glycine transport via facillitated diffusion | Glycine [cytosol] <=> Glycine [periplasm] | several | - | k141_89_166 | -
Glutathione export via ABC system (cytoplasm to periplasm) | ATP [cytosol] + Reduced glutathione [cytosol] + H2O [cytosol] => ADP [cytosol] + Reduced glutathione [periplasm] + H+ [cytosol] + Phosphate [cytosol] | several | - | k141_116_32 or k141_88_171 or (k141_116_32 and k141_13_23) or (k141_13_23 and k141_88_171) or (k141_13_23 and k141_9_42) | -
Reduced glutathione via ABC system (periplasm) | ATP [cytosol] + Reduced glutathione [periplasm] + H2O [cytosol] => ADP [cytosol] + Reduced glutathione [cytosol] + H+ [cytosol] + Phosphate [cytosol] | several | - | k141_109_2 | -
L-lysine transport via ABC system (periplasm) | ATP [cytosol] + H2O [cytosol] + L-Lysine [periplasm] => ADP [cytosol] + H+ [cytosol] + L-Lysine [cytosol] + Phosphate [cytosol] | several | 3.6.3.21 | k141_116_11 or k141_66_113 | -
L-lysine transport out via proton antiport (cytoplasm to periplasm) | H+ [periplasm] + L-Lysine [cytosol] => H+ [cytosol] + L-Lysine [periplasm] | several | - | k141_106_85 | -
Melibiose transport in via symport (periplasm) | H+ [periplasm] + Melibiose [periplasm] => H+ [cytosol] + Melibiose [cytosol] | several | - | - | -
Melibiose transport in via antiport (periplasm) | H+ [periplasm] + Melibiose [cytosol] => H+ [cytosol] + Melibiose [periplasm] | several | - | k141_84_28 | -
Manganese transport in via permease (no H+) | Manganese [cytosol] => Manganese [periplasm] | several | - | k141_92_177 | -
Manganese (Mn+2) transport in via proton symport (periplasm) | H+ [periplasm] + Manganese [periplasm] => H+ [cytosol] + Manganese [cytosol] | several | - | k141_104_59 or k141_23_14 | -
Protoheme transport via ABC system  periplasm to cytosol | ATP [cytosol] + H2O [cytosol] + Protoheme [periplasm] => ADP [cytosol] + H+ [cytosol] + Protoheme [cytosol] + Phosphate [cytosol] | several | - | k141_133_264 and k141_24_86 | -
Protoheme transport via ABC system (periplasm) | ATP [cytosol] + H2O [cytosol] + Protoheme [cytosol] => ADP [cytosol] + H+ [cytosol] + Protoheme [periplasm] + Phosphate [cytosol] | several | 3.6.3.41 | k141_109_2 | -
Spermidine transport via ABC system (periplasm) | ATP [cytosol] + H2O [cytosol] + Spermidine [periplasm] => ADP [cytosol] + H+ [cytosol] + Phosphate [cytosol] + Spermidine [cytosol] | several | 3.6.3.31 | k141_9_27 or (k141_9_25 and k141_9_27) or (k141_9_26 and k141_9_27) or (k141_9_25 and k141_9_26 and k141_9_27) | -
Spermidine transport out via proton antiport (periplasm) | H+ [periplasm] + Spermidine [cytosol] => H+ [cytosol] + Spermidine [periplasm] | several | - | - | -